blankName (saracardoso/Metabolic_Models): Beta oxidation of odd-chain fatty acids (mitochondrial)
Organism: Homo sapiens
38 reactions and 12 genes.

reaction | equation | compartment | EC | gene rule | PMID
MAR03170 | FAD + heneicosanoyl-CoA → (2E)-heneicosenoyl-CoA + FADH2 | mitochondria | 1.3.8.7, 1.3.8.8, 1.3.8.9, 1.3.99.- | ACADVL or ACADL or ACADM or ACAD9 | -
MAR03171 | (2E)-heneicosenoyl-CoA + H2O → 3-hydroxyheneicosanoyl-CoA | mitochondria | 4.2.1.17 | HADHA and EHHADH and ECHS1 | -
MAR03172 | 3-hydroxyheneicosanoyl-CoA + NAD+ → 3-oxoheneicosanoyl-CoA + H+ + NADH | mitochondria | 1.1.1.35, 1.1.1.211 | HSD17B10 and HADHA and HADH | -
MAR03173 | 3-oxoheneicosanoyl-CoA + CoA → acetyl-CoA + nonadecanoyl-CoA | mitochondria | 2.3.1.16, 1.1.1.211 | HADHA and HADHB and ACAA2 | -
MAR03174 | FAD + nonadecanoyl-CoA → (2E)-nonadecenoyl-CoA + FADH2 | mitochondria | 1.3.8.7, 1.3.8.8, 1.3.8.9, 1.3.99.- | ACADVL or ACADL or ACADM or ACAD9 | -
MAR03175 | (2E)-nonadecenoyl-CoA + H2O → 3-hydroxynonadecanoyl-CoA | mitochondria | 4.2.1.17 | HADHA and EHHADH and ECHS1 | -
MAR03176 | 3-hydroxynonadecanoyl-CoA + NAD+ → 3-oxononadecanoyl-CoA + H+ + NADH | mitochondria | 1.1.1.35, 1.1.1.211 | HSD17B10 and HADHA and HADH | -
MAR03177 | 3-oxononadecanoyl-CoA + CoA → acetyl-CoA + heptadecanoyl-CoA | mitochondria | 2.3.1.16, 1.1.1.211 | HADHA and HADHB and ACAA2 | -
MAR03178 | FAD + heptadecanoyl-CoA → (2E)-heptadecenoyl-CoA + FADH2 | mitochondria | 1.3.8.7, 1.3.8.8, 1.3.8.9, 1.3.99.- | ACADVL or ACADL or ACADM or ACAD9 | -
MAR03179 | (2E)-heptadecenoyl-CoA + H2O → 3-hydroxyheptadecanoyl-CoA | mitochondria | 4.2.1.17 | HADHA and EHHADH and ECHS1 | -
MAR03180 | 3-hydroxyheptadecanoyl-CoA + NAD+ → 3-oxoheptadecanoyl-CoA + H+ + NADH | mitochondria | 1.1.1.35, 1.1.1.211 | HSD17B10 and HADHA and HADH | -
MAR03181 | 3-oxoheptadecanoyl-CoA + CoA → acetyl-CoA + pentadecanoyl-CoA | mitochondria | 2.3.1.16, 1.1.1.211 | HADHA and HADHB and ACAA2 | -
MAR03182 | FAD + pentadecanoyl-CoA → (2E)-pentadecenoyl-CoA + FADH2 | mitochondria | 1.3.8.7, 1.3.8.8, 1.3.8.9, 1.3.99.- | ACADVL or ACADL or ACADM or ACAD9 | -
MAR03183 | (2E)-pentadecenoyl-CoA + H2O → 3-hydroxypentadecanoyl-CoA | mitochondria | 4.2.1.17 | HADHA and EHHADH and ECHS1 | -
MAR03184 | 3-hydroxypentadecanoyl-CoA + NAD+ → 3-oxopentadecanoyl-CoA + H+ + NADH | mitochondria | 1.1.1.35, 1.1.1.211 | HSD17B10 and HADHA and HADH | -
MAR03185 | 3-oxopentadecanoyl-CoA + CoA → acetyl-CoA + tridecanoyl-CoA | mitochondria | 2.3.1.16, 1.1.1.211 | HADHA and HADHB and ACAA2 | -
MAR03186 | FAD + tridecanoyl-CoA → (2E)-tridecenoyl-CoA + FADH2 | mitochondria | 1.3.8.7, 1.3.8.8, 1.3.8.9, 1.3.99.- | ACADVL or ACADL or ACADM or ACAD9 | -
MAR03187 | (2E)-tridecenoyl-CoA + H2O → 3-hydroxytridecanoyl-CoA | mitochondria | 4.2.1.17 | HADHA and EHHADH and ECHS1 | -
MAR03188 | 3-hydroxytridecanoyl-CoA + NAD+ → 3-oxotridecanoyl-CoA + H+ + NADH | mitochondria | 1.1.1.35, 1.1.1.211 | HSD17B10 and HADHA and HADH | -
MAR03189 | 3-oxotridecanoyl-CoA + CoA → acetyl-CoA + undecanoyl-CoA | mitochondria | 2.3.1.16, 1.1.1.211 | HADHA and HADHB and ACAA2 | -
MAR03190 | FAD + undecanoyl-CoA → (2E)-undecenoyl-CoA + FADH2 | mitochondria | 1.3.8.7, 1.3.99.- | ACADM or ACAD9 | -
MAR03191 | (2E)-undecenoyl-CoA + H2O → 3-hydroxyundecanoyl-CoA | mitochondria | 4.2.1.17 | HADHA and EHHADH and ECHS1 | -
MAR03192 | 3-hydroxyundecanoyl-CoA + NAD+ → 3-oxoundecanoyl-CoA + H+ + NADH | mitochondria | 1.1.1.35, 1.1.1.211 | HSD17B10 and HADHA and HADH | -
MAR03193 | 3-oxoundecanoyl-CoA + CoA → acetyl-CoA + nonanoyl-CoA | mitochondria | 2.3.1.16, 1.1.1.211 | HADHA and HADHB and ACAA2 | -
MAR03194 | FAD + nonanoyl-CoA → (2E)-nonenoyl-CoA + FADH2 | mitochondria | 1.3.8.7, 1.3.99.- | ACADM or ACAD9 | -
MAR03195 | (2E)-nonenoyl-CoA + H2O → 3-hydroxynonanoyl-CoA | mitochondria | 4.2.1.17 | HADHA and EHHADH and ECHS1 | -
MAR03196 | 3-hydroxynonanoyl-CoA + NAD+ → 3-oxononanoyl-CoA + H+ + NADH | mitochondria | 1.1.1.35, 1.1.1.211 | HSD17B10 and HADHA and HADH | -
MAR03197 | 3-oxononanoyl-CoA + CoA → acetyl-CoA + heptanoyl-CoA | mitochondria | 2.3.1.16, 1.1.1.211 | HADHA and HADHB and ACAA2 | -
MAR03198 | FAD + heptanoyl-CoA → (2E)-heptenoyl-CoA + FADH2 | mitochondria | 1.3.8.7, 1.3.99.- | ACADM or ACAD9 | -
MAR03199 | (2E)-heptenoyl-CoA + H2O → 3-hydroxyheptanoyl-CoA | mitochondria | 4.2.1.17 | HADHA and EHHADH and ECHS1 | -
MAR03200 | 3-hydroxyheptanoyl-CoA + NAD+ → 3-oxoheptanoyl-CoA + H+ + NADH | mitochondria | 1.1.1.35, 1.1.1.211 | HSD17B10 and HADHA and HADH | -
MAR03201 | 3-oxoheptanoyl-CoA + CoA → acetyl-CoA + pentanoyl-CoA | mitochondria | 2.3.1.16, 1.1.1.211 | HADHA and HADHB and ACAA2 | -
MAR03202 | FAD + pentanoyl-CoA → (2E)-pentenoyl-CoA + FADH2 | mitochondria | 1.3.8.5 | ACADSB | -
MAR03203 | (2E)-pentenoyl-CoA + H2O → 3-hydroxypentanoyl-CoA | mitochondria | 4.2.1.17 | HADHA and EHHADH and ECHS1 | -
MAR03204 | 3-hydroxypentanoyl-CoA + NAD+ → 3-oxopentanoyl-CoA + H+ + NADH | mitochondria | 1.1.1.35, 1.1.1.211 | HSD17B10 and HADHA and HADH | -
MAR03205 | 3-oxopentanoyl-CoA + CoA → acetyl-CoA + propanoyl-CoA | mitochondria | 2.3.1.16, 1.1.1.211 | HADHA and HADHB and ACAA2 | -
MAR03396 | (10Z)-heptadecenoyl-CoA + 7 CoA + 6 FAD + 7 H2O + 7 NAD+ → 7 acetyl-CoA + 6 FADH2 + 7 H+ + 7 NADH + propanoyl-CoA | mitochondria | - | - | -
MAR03397 | 9-heptadecenoyl-CoA + 7 CoA + 6 FAD + 7 H2O + 7 NAD+ → 7 acetyl-CoA + 6 FADH2 + 7 H+ + 7 NADH + propanoyl-CoA | mitochondria | - | - | -

Genes: ACADVL, ACADL, ACADM, ACAD9, HADHA, EHHADH, ECHS1, HSD17B10, HADH, HADHB, ACAA2, ACADSB